Bacillus subtilis subsp. subtilis str. 168 SEED model (ModelSEED/ProjectNotebooks): Reactions with no subsystem (part 4 of 6)
Organism: Bacillus subtilis subsp. subtilis str. 168
889 reactions and 589 genes.

424. pyruvate oxidase (rxn09167), EC 1.2.2.2
   H2O + Pyruvate + Ubiquinone-8 → CO2 + Acetate + Ubiquinol-8  (cytosol)
   Genes: peg.434

425. acetate transport in/out via proton symport (rxn05488), EC 2.A.1.13.-
   Acetate [extracellular] + H+ [extracellular] ⇌ Acetate [cytosol] + H+ [cytosol]
   Genes: BIOLOG GAP FILLING

426. D-fructose transport via PEP:Pyr PTS (rxn05560), EC 2.7.1.69
   Phosphoenolpyruvate [cytosol] + D-Fructose [extracellular] ⇌ Pyruvate [cytosol] + D-fructose-1-phosphate [cytosol]
   Genes: (peg.1442) or (peg.2707 and peg.2708 and peg.2709 and peg.2710)

427. D-Amino acid dehydrogenase (rxn08291), EC 1.4.99.1
   H2O + FAD + D-Alanine ⇌ NH3 + Pyruvate + FADH2  (cytosol)
   Genes: peg.3269

428. N-Acetyl-D-glucosamine transport via PEP:Pyr PTS (rxn05485)
   Phosphoenolpyruvate [cytosol] + N-Acetyl-D-glucosamine [extracellular] ⇌ Pyruvate [cytosol] + N-Acetyl-D-glucosamine 6-phosphate [cytosol]
   Genes: peg.770

429. salicin transport via PEP:Pyr PTS (rxn05647)
   Phosphoenolpyruvate [cytosol] + Salicin [extracellular] ⇌ Pyruvate [cytosol] + Salicin-6P [cytosol]
   Genes: peg.3932

430. trehalose transport via PEP:Pyr PTS (rxn02005), EC 2.7.1.69
   Phosphoenolpyruvate [cytosol] + TRHL [extracellular] ⇌ Pyruvate [cytosol] + Trehalose 6-phosphate [cytosol]
   Genes: peg.780

431. D-mannose transport via PEP:Pyr PTS (rxn05610), EC 2.7.1.69
   Phosphoenolpyruvate [cytosol] + D-Mannose [extracellular] ⇌ Pyruvate [cytosol] + D-mannose-6-phosphate [cytosol]
   Genes: peg.1202

432. sucrose transport via PEP:Pyr PTS (rxn05655)
   Phosphoenolpyruvate [cytosol] + Sucrose [extracellular] ⇌ Pyruvate [cytosol] + 6-Phosphosucrose [cytosol]
   Genes: peg.3810

433. mannitol transport via PEP:Pyr PTS (rxn05617), EC 2.7.1.69
   Phosphoenolpyruvate [cytosol] + D-Mannitol [extracellular] ⇌ Pyruvate [cytosol] + D-mannitol-1-phosphate [cytosol]
   Genes: peg.399

434. maltose transport via PEP:Pyr PTS (rxn05607)
   Phosphoenolpyruvate [cytosol] + Maltose [extracellular] ⇌ Pyruvate [cytosol] + maltose-6-phosphate [cytosol]
   Genes: peg.820

435. arbutin transport via PEP:Pyr PTS (rxn05501), EC 2.7.1.69
   Phosphoenolpyruvate [cytosol] + Ursin [extracellular] ⇌ Pyruvate [cytosol] + Arbutin-6P [cytosol]
   Genes: peg.3932

436. Pyruvate transport via proton symport (rxn05469)
   Pyruvate [extracellular] + H+ [extracellular] ⇌ Pyruvate [cytosol] + H+ [cytosol]
   Genes: BIOLOG GAP FILLING

437. Arbutin 6-phosphate glucohydrolase (rxn08025), EC 3.2.1.86
   H2O + Arbutin-6P ⇌ D-glucose-6-phosphate + Quinol  (cytosol)
   Genes: (peg.342) or (peg.3861) or (peg.3931) or (peg.4017)

438. alpha-D-Glucose 6-phosphate ketol-isomerase (rxn01977), EC 5.1.3.15
   D-glucose-6-phosphate ⇌ beta-D-Glucose 6-phosphate  (cytosol)
   Genes: peg.3138

439. Salicin 6-phosphate glucohydrolase (rxn09992), EC 3.2.1.86
   H2O + Salicin-6P ⇌ D-glucose-6-phosphate + Saligenin  (cytosol)
   Genes: (peg.342) or (peg.3861) or (peg.3931) or (peg.4017)

440. D-Glucose 6-phosphate transport via proton symport (rxn12575)
   H+ [extracellular] + D-glucose-6-phosphate [extracellular] ⇌ H+ [cytosol] + D-glucose-6-phosphate [cytosol]
   Genes: BIOLOG GAP FILLING

441. MAN6P transport in/out via proton symport (rxn05676)
   H+ [extracellular] + D-mannose-6-phosphate [extracellular] ⇌ H+ [cytosol] + D-mannose-6-phosphate [cytosol]
   Genes: BIOLOG GAP FILLING

442. D-Glucosamine 6-phosphate transport via proton symport (rxn12617)
   H+ [extracellular] + D-Glucosamine phosphate [extracellular] ⇌ H+ [cytosol] + D-Glucosamine phosphate [cytosol]
   Genes: BIOLOG GAP FILLING

443. Sucrose:orthophosphate alpha-D-glucosyltransferase (rxn00577), EC 2.4.1.7
   Phosphate + H+ + Sucrose ⇌ D-Fructose + Glucose-1-phosphate  (cytosol)
   Genes: GAP FILLING

444. CTP:D-glucose-1-phosphate cytidylyltransferase (rxn00702), EC 2.7.7.33
   CTP + Glucose-1-phosphate ⇌ PPi + CDP-glucose  (cytosol)
   Genes: peg.727

445. CDPglucose 4,6-hydro-lyase (rxn01750), EC 4.2.1.45
   CDP-glucose → H2O + CDP-4-dehydro-6-deoxy-D-glucose  (cytosol)
   Genes: peg.728

446. cpd00155 phosphorylase (rxn05740), EC 2.4.1.1
   Phosphate + H+ + Glycogen ⇌ Glucose-1-phosphate + glycogen(n-1)  (cytosol)
   Genes: peg.3097

447. D-Glucose 1-phosphate transport via proton symport (rxn12582)
   H+ [extracellular] + Glucose-1-phosphate [extracellular] ⇌ H+ [cytosol] + Glucose-1-phosphate [cytosol]
   Genes: BIOLOG GAP FILLING

448. glycogen synthase (ADPGlc) (rxn08615), EC 2.4.1.21
   ADPglucose + glycogen(n-1) ⇌ ADP + Glycogen  (cytosol)
   Genes: peg.3098

449. Glycogen transport via proton symport (rxn12627)
   H+ [extracellular] + Glycogen [extracellular] ⇌ H+ [cytosol] + Glycogen [cytosol]
   Genes: BIOLOG GAP FILLING

450. D-mannose transport in via proton symport (rxn05611)
   H+ [extracellular] + D-Mannose [extracellular] ⇌ H+ [cytosol] + D-Mannose [cytosol]
   Genes: peg.1052

451. FACOAL170(ISO) (rxn05252), EC 6.2.1.3
   ATP + CoA + H+ + fa11 → PPi + AMP + fa11coa  (cytosol)
   Genes: (peg.1027) or (peg.1036) or (peg.1720) or (peg.1829) or (peg.2859) or (peg.417)

452. Ammonia transport via diffusion (rxn05466)
   NH3 [extracellular] ⇌ NH3 [cytosol]
   Genes: peg.3658

453. L-Arabinose-ABC transport (rxn05173)
   H2O [cytosol] + ATP [cytosol] + L-Arabinose [extracellular] → ADP [cytosol] + Phosphate [cytosol] + H+ [cytosol] + L-Arabinose [cytosol]
   Genes: (peg.2876 and peg.2877 and peg.2878) or (peg.3030 and peg.3031 and peg.3032) or (peg.3261) or (peg.3886)

454. alpha-N-arabinofuranosidase (rxn09988), EC 3.2.1.55
   2 H2O + Arabinan ⇌ 3 L-Arabinose  (cytosol)
   Genes: (peg.2854) or (peg.2875)

455. L-arabinose transport via proton symport (rxn05500)
   H+ [extracellular] + L-Arabinose [extracellular] ⇌ H+ [cytosol] + L-Arabinose [cytosol]
   Genes: peg.3402

456. L-Arabitol:NADP+ 1-oxidoreductase (rxn01291), EC 1.1.1.21
   NADP + L-Lyxitol ⇌ NADPH + H+ + L-Arabinose  (cytosol)
   Genes: (peg.2908) or (peg.3346)

457. Dipeptide transport via ABC system (met-ala) (rxn05536), EC 3.A.1.5.-
   H2O [cytosol] + ATP [cytosol] + met-L-ala-L [extracellular] → ADP [cytosol] + Phosphate [cytosol] + H+ [cytosol] + met-L-ala-L [cytosol]
   Genes: (peg.1059) or (peg.1137 and peg.1138 and peg.1139 and peg.1141) or (peg.1144 and peg.1145 and peg.1146 and peg.1147 and peg.1148) or (peg.1295 and peg.1296 and peg.1297 and peg.1298) or (peg.1302)

458. L-Glutamine-ABC transport (rxn05155), EC 3.6.3.21, 7.4.2.1
   H2O [cytosol] + ATP [cytosol] + L-Glutamine [extracellular] → ADP [cytosol] + Phosphate [cytosol] + L-Glutamine [cytosol] + H+ [cytosol]
   Genes: peg.2745 and peg.2746 and peg.2747 and peg.2748

459. 4-hydroxyphenylacetate,NADH:oxygen oxidoreductase (3-hydroxylating) (rxn01945), EC 1.14.13.3
   NADH + O2 + H+ + 4-Hydroxyphenylacetate → H2O + NAD + Homoprotocatechuate  (cytosol)
   Genes: peg.1865

460. Dipeptide transport via ABC system (ala-leu) (rxn05544), EC 3.6.3.23, 3.A.1.5.-
   H2O [cytosol] + ATP [cytosol] + Ala-Leu [extracellular] → ADP [cytosol] + Phosphate [cytosol] + H+ [cytosol] + Ala-Leu [cytosol]
   Genes: (peg.1059) or (peg.1137 and peg.1138 and peg.1139 and peg.1141) or (peg.1144 and peg.1145 and peg.1146 and peg.1147 and peg.1148) or (peg.1295 and peg.1296 and peg.1297 and peg.1298) or (peg.1302)

461. Deoxyribose transport via ABC system (rxn05549), EC 3.6.3.17
   H2O [cytosol] + ATP [cytosol] + Thyminose [extracellular] → ADP [cytosol] + Phosphate [cytosol] + H+ [cytosol] + Thyminose [cytosol]
   Genes: peg.3600 and peg.3601 and peg.3602 and peg.3603

462. Betaine-ABC transport (rxn05181), EC 3.A.1.12.-
   H2O [cytosol] + ATP [cytosol] + BET [extracellular] → ADP [cytosol] + Phosphate [cytosol] + H+ [cytosol] + BET [cytosol]
   Genes: peg.299 and peg.300 and peg.301

463. betaine (glycine betaine) transport in/out via proton symport (rxn05579), EC 2.A.1.6.-
   H+ [extracellular] + BET [extracellular] ⇌ H+ [cytosol] + BET [cytosol]
   Genes: peg.3010

464. magnesium transport in/out via permease (no H+) (rxn05616), EC 1.A.35.-.-
   Mg [extracellular] → Mg [cytosol]
   Genes: (peg.1332) or (peg.2478 and peg.800)

465. isocitrate transport in via Mg complex (rxn05589)
   H+ [extracellular] + Mg [extracellular] + Isocitrate [extracellular] ⇌ H+ [cytosol] + Mg [cytosol] + Isocitrate [cytosol]
   Genes: peg.761

466. Citrate-Mg2+:H+ symporter (rxn05214)
   H+ [extracellular] + Citrate [extracellular] + Mg [extracellular] ⇌ H+ [cytosol] + Citrate [cytosol] + Mg [cytosol]
   Genes: peg.761

467. citrate uptake (rxn05211), EC 2.A.1.6.-
   H+ [cytosol] + Citrate [cytosol] → H+ [extracellular] + Citrate [extracellular]
   Genes: peg.2688

468. iron (III) dicitrate transport via ABC system (rxn05557)
   H2O [cytosol] + ATP [cytosol] + 2 Citrate [extracellular] + fe3 [extracellular] → ADP [cytosol] + Phosphate [cytosol] + H+ [cytosol] + 2 Citrate [cytosol] + fe3 [cytosol]
   Genes: (peg.3299) or (peg.844 and peg.845 and peg.846)

469. citrate-Ca2+:H+ symporter (rxn05213)
   Ca2+ [extracellular] + H+ [extracellular] + Citrate [extracellular] ⇌ Ca2+ [cytosol] + H+ [cytosol] + Citrate [cytosol]
   Genes: peg.3911

470. calcium transport in/out via proton antiporter (rxn05514), EC 2.A.19.-.-
   Ca2+ [cytosol] + H+ [extracellular] ⇌ Ca2+ [extracellular] + H+ [cytosol]
   Genes: peg.792

471. Fe(II):oxygen oxidoreductase (rxn00056), EC 1.16.3.1
   O2 + 4 H+ + 4 Fe2+ ⇌ 2 H2O + 4 fe3  (cytosol)
   Genes: (peg.3068) or (peg.3304)

472. 2,3-Dihydroxy-3-methylbutanoate:NADP+ oxidoreductase (isomerizing) (rxn02186), EC 1.1.1.86
   NADPH + H+ + ALCTT ⇌ NADP + 2,3-Dihydroxy-isovalerate  (cytosol)
   Genes: peg.2832

473. Gly-Cys ABC transporters (rxn12848), EC 3.A.1.5.-
   H2O [cytosol] + ATP [cytosol] + Gly-Cys [extracellular] → ADP [cytosol] + Phosphate [cytosol] + Gly-Cys [cytosol]
   Genes: (peg.1059) or (peg.1137 and peg.1138 and peg.1139 and peg.1141) or (peg.1144 and peg.1145 and peg.1146 and peg.1147 and peg.1148) or (peg.1295 and peg.1296 and peg.1297 and peg.1298) or (peg.1302)

474. L-methionine R-oxide transport via ABC system (rxn05614)
   H2O [cytosol] + ATP [cytosol] + L-methionine R-oxide [extracellular] → ADP [cytosol] + Phosphate [cytosol] + H+ [cytosol] + L-methionine R-oxide [cytosol]
   Genes: (peg.3045) or (peg.3278 and peg.3279 and peg.3280) or (peg.911)

475. isoheptadecanoyl-UDP-glucosyltransferase (monoglucosyl) (rxn10283)
   UDP-glucose + 1,2-Diisoheptadecanoyl-sn-glycerol ⇌ UDP + Monoglucosyl-1,2 diisoheptadecanoylglycerol  (cytosol)
   Genes: peg.2198

476. isoheptadecanoyl-UDP-glucosyltransferase (diglucosyl) (rxn10274)
   UDP-glucose + Monoglucosyl-1,2 diisoheptadecanoylglycerol ⇌ UDP + Diglucosyl-1,2 diisoheptadecanoylglycerol  (cytosol)
   Genes: peg.2198

477. isoheptadecanoyl-lipoteichoic acid synthesis (n=24), linked, unsubstituted (rxn10292), EC 2.7.8.12
   24 CDPglycerol + Diglucosyl-1,2 diisoheptadecanoylglycerol ⇌ 24 CMP + Isoheptadecanoyllipoteichoic acid (n=24), linked, unsubstituted  (cytosol)
   Genes: peg.3579

478. isoheptadecanoyl-lipoteichoic acid synthesis (n=24), linked, N-acetylglucosamine substituted (rxn10310), EC 2.7.8.-
   24 UDP-N-acetylglucosamine + Isoheptadecanoyllipoteichoic acid (n=24), linked, unsubstituted ⇌ 24 UDP + Isoheptadecanoyllipoteichoic acid (n=24), linked, N-acetyl-D-glucosamine  (cytosol)
   Genes: peg.3559

479. isoheptadecanoyl-lipoteichoic acid synthesis (n=24), unlinked, D-alanine substituted (rxn10319)
   24 ATP + 24 D-Alanine + Isoheptadecanoyllipoteichoic acid (n=24), linked, unsubstituted → 24 PPi + 24 AMP + Isoheptadecanoyllipoteichoic acid (n=24), linked, D-alanine substituted  (cytosol)
   Genes: peg.3858

480. isoheptadecanoyl-lipoteichoic acid synthesis (n=24), linked, glucose substituted (rxn10301), EC 2.4.1.52
   24 UDP-glucose + Isoheptadecanoyllipoteichoic acid (n=24), linked, unsubstituted ⇌ 24 UDP + Isoheptadecanoyllipoteichoic acid (n=24), linked, glucose substituted  (cytosol)
   Genes: peg.3580

481. ATP:lipoate adenylyltransferase (rxn07584), EC 2.7.7.63
   ATP + H+ + Lipoate ⇌ PPi + Lipoyl-AMP  (cytosol)
   Genes: (peg.1025) or (peg.2457) or (peg.3770)

482. Hypoxanthine ion-coupled transport (rxn05201)
   H+ [extracellular] + HYXN [extracellular] ⇌ H+ [cytosol] + HYXN [cytosol]
   Genes: (peg.3002) or (peg.637)

483. Xanthine:NAD+ oxidoreductase (rxn01297), EC 1.17.1.4
   H2O + NAD + HYXN ⇌ NADH + H+ + XAN  (cytosol)
   Genes: peg.3253 and peg.3254 and peg.3255

484. Xanthine ion-coupled transport (rxn05202), EC 2.A.40.-.-
   H+ [extracellular] + XAN [extracellular] ⇌ H+ [cytosol] + XAN [cytosol]
   Genes: (peg.2211 and peg.3249 and peg.3250) or (peg.2211 and peg.3799)

485. xanthine:NAD+ oxidoreductase (rxn01522), EC 1.17.1.4
   H2O + NAD + XAN ⇌ NADH + H+ + Urate  (cytosol)
   Genes: peg.3253 and peg.3254 and peg.3255

486. Urate:oxygen oxidoreductase (rxn01523), EC 1.7.3.3
   H2O + O2 + Urate ⇌ H2O2 + 5-Hydroxyisourate  (cytosol)
   Genes: peg.3251

487. rxn04132
   H2O + 5-Hydroxyisourate → CO2 + (R)-Allantoin  (cytosol)
   Genes: none (spontaneous)

488. rxn04133
   H2O + 5-Hydroxyisourate → CO2 + (S)(+)-Allantoin_C4H6N4O3  (cytosol)
   Genes: none (spontaneous)

489. Allantoin amidohydrolase (rxn01748), EC 3.5.2.5
   H2O + (S)(+)-Allantoin_C4H6N4O3 ⇌ H+ + Allantoate  (cytosol)
   Genes: peg.3247

490. allantoate amidinohydrolase (decarboxylating) (rxn01747), EC 3.5.3.9
   H2O + 2 H+ + Allantoate → CO2 + NH3 + Ureidoglycine  (cytosol)
   Genes: peg.3259

491. Ureidoglycine aminohydrolase (rxn03842), EC 3.5.3.9
   H2O + Ureidoglycine ⇌ NH3 + Ureidoglycolate  (cytosol)
   Genes: peg.3259

492. allantoin transport in via proton symport (rxn05682)
   H+ [extracellular] + (S)(+)-Allantoin_C4H6N4O3 [extracellular] ⇌ H+ [cytosol] + (S)(+)-Allantoin_C4H6N4O3 [cytosol]
   Genes: peg.3654

493. Uric acid permease (rxn05636)
   H+ [extracellular] + Urate [extracellular] ⇌ H+ [cytosol] + Urate [cytosol]
   Genes: BIOLOG GAP FILLING

494. rxn03906, EC 1.14.13.1
   NADH + O2 + 2 H+ + 1-Hydroxy-2-naphthoate → H2O + NAD + CO2 + 1,2-Naphthalenediol  (cytosol)
   Genes: peg.723

495. 2',3'-Cyclic GMP 3'-nucleotidohydrolase (rxn03483), EC 3.1.4.16
   H2O + 2',3'-Cyclic GMP → Gp  (cytosol)
   Genes: peg.784

496. Guanosine 3'-phsophate transport in/out via proton symport (rxn05478)
   H+ [extracellular] + Gp [extracellular] ⇌ H+ [cytosol] + Gp [cytosol]
   Genes: BIOLOG GAP FILLING

497. NCAIR synthetase and NCAIR mutase (rxn05229)
   ATP + H2CO3 + AIR → ADP + Phosphate + H+ + 5'-Phosphoribosyl-4-carboxy-5-aminoimidazole  (cytosol)
   Genes: peg.643 and peg.644

498. ATP synthase (four protons for one ATP) (rxn10042), EC 3.6.3.14
   ADP [cytosol] + Phosphate [cytosol] + 4 H+ [extracellular] ⇌ H2O [cytosol] + ATP [cytosol] + 3 H+ [cytosol]
   Genes: peg.3687 and peg.3688 and peg.3689 and peg.3690 and peg.3691 and peg.3692 and peg.3693 and peg.3694 and peg.3695

499. arsenobetaine transport in via proton symport (rxn05505)
   H+ [extracellular] + ARSENOBETAINE [extracellular] ⇌ H+ [cytosol] + ARSENOBETAINE [cytosol]
   Genes: peg.3010

500. ATP:Sedoheptulose 7-phosphate 1-phosphotransferase (rxn01343), EC 2.7.1.11
   ATP + Sedoheptulose7-phosphate ⇌ ADP + Sedoheptulose 1,7-bisphosphate  (cytosol)
   Genes: peg.2922

501. isopentadecanoyl-UDP-glucosyltransferase (monoglucosyl) (rxn10286)
   UDP-glucose + 1,2-Diisopentadecanoyl-sn-glycerol ⇌ UDP + Monoglucosyl-1,2 diisopentadecanoylglycerol  (cytosol)
   Genes: peg.2198

502. isopentadecanoyl-UDP-glucosyltransferase (diglucosyl) (rxn10277)
   UDP-glucose + Monoglucosyl-1,2 diisopentadecanoylglycerol ⇌ UDP + Diglucosyl-1,2 diisopentadecanoylglycerol  (cytosol)
   Genes: peg.2198

503. isopentadecanoyl-lipoteichoic acid synthesis (n=24), linked, unsubstituted (rxn10295), EC 2.7.8.12
   24 CDPglycerol + Diglucosyl-1,2 diisopentadecanoylglycerol ⇌ 24 CMP + Isopentadecanoyllipoteichoic acid (n=24), linked, unsubstituted  (cytosol)
   Genes: peg.3579

504. isopentadecanoyl-lipoteichoic acid synthesis (n=24), linked, glucose substituted (rxn10304), EC 2.4.1.52
   24 UDP-glucose + Isopentadecanoyllipoteichoic acid (n=24), linked, unsubstituted ⇌ 24 UDP + Isopentadecanoyllipoteichoic acid (n=24), linked, glucose substituted  (cytosol)
   Genes: peg.3580

505. isopentadecanoyl-lipoteichoic acid synthesis (n=24), unlinked, D-alanine substituted (rxn10322)
   24 ATP + 24 D-Alanine + Isopentadecanoyllipoteichoic acid (n=24), linked, unsubstituted → 24 PPi + 24 AMP + Isopentadecanoyllipoteichoic acid (n=24), linked, D-alanine substituted  (cytosol)
   Genes: peg.3858

506. isopentadecanoyl-lipoteichoic acid synthesis (n=24), linked, N-acetylglucosamine substituted (rxn10313), EC 2.7.8.-
   24 UDP-N-acetylglucosamine + Isopentadecanoyllipoteichoic acid (n=24), linked, unsubstituted ⇌ 24 UDP + Isopentadecanoyllipoteichoic acid (n=24), linked, N-acetyl-D-glucosamine  (cytosol)
   Genes: peg.3559

507. NG,NG-Dimethyl-L-arginine dimethylamidohydrolase (rxn01819), EC 3.5.3.18
   H2O + NG,NG-Dimethyl-L-arginine → Citrulline + (CH3)2NH  (cytosol)
   Genes: peg.1304

508. N-(omega)-Hydroxyarginine,NADPH:oxygen oxidoreductase (rxn00082), EC 1.14.13.39
   NADPH + O2 + 2 N-(omega)-Hydroxyarginine ⇌ NADP + 3 H+ + 2 Citrulline + 2 NO  (cytosol)
   Genes: peg.763

509. L-Citrulline transport in via proton symport (rxn05674)
   H+ [extracellular] + Citrulline [extracellular] ⇌ H+ [cytosol] + Citrulline [cytosol]
   Genes: BIOLOG GAP FILLING

510. nitric oxide, NADPH2:oxygen oxidoreductase (rxn03991), EC 1.14.12.17
   NADPH + 2 O2 + 2 NO ⇌ NADP + H+ + 2 Nitrate  (cytosol)
   Genes: peg.1306

511. nitric oxide, NAD(P)H2:oxygen oxidoreductase (rxn03990), EC 1.14.12.17
   NADH + 2 O2 + 2 NO ⇌ NAD + H+ + 2 Nitrate  (cytosol)
   Genes: peg.1306

512. nitrate transport in via proton symport (rxn05627)
   H+ [extracellular] + Nitrate [extracellular] ⇌ H+ [cytosol] + Nitrate [cytosol]
   Genes: (peg.334) or (peg.3739)

513. rxn00574
   2 H+ + Nitrate → H2O + Nitrite  (cytosol)
   Genes: none (spontaneous)

514. Vitamin ABC transport (rxn05187)
   H2O [cytosol] + ATP [cytosol] + Vitamin B12 [extracellular] → ADP [cytosol] + Phosphate [cytosol] + H+ [cytosol] + Vitamin B12 [cytosol]
   Genes: peg.3322 and peg.3323 and peg.3324

515. salicylate,NADH:oxygen oxidoreductase (rxn04745), EC 1.14.13.1
   NADH + O2 + 2 H+ + 4-Hydroxymethylsalicylate → H2O + NAD + CO2 + 4-Hydroxymethylcatechol  (cytosol)
   Genes: peg.723

516. Imidazole acetaldehyde:NAD+ oxidoreductase (rxn02853), EC 1.2.1.3
   H2O + NAD + Imidazole acetaldehyde ⇌ NADH + 2 H+ + 4-Imidazoleacetate  (cytosol)
   Genes: (peg.1936) or (peg.3801) or (peg.3888) or (peg.3991) or (peg.735)

517. D-galactose transport in via proton symport (rxn05566)
   H+ [extracellular] + Galactose [extracellular] ⇌ H+ [cytosol] + Galactose [cytosol]
   Genes: peg.3402

518. Raffinose galactohydrolase (rxn00818), EC 3.2.1.22
   H2O + Melitose ⇌ Sucrose + Galactose  (cytosol)
   Genes: peg.3033

519. rxn03838, EC 3.2.1.22
   H2O + Manninotriose ⇌ Galactose + Melibiose  (cytosol)
   Genes: peg.3033

520. a-galactosidase (stachyose) (rxn02596), EC 3.2.1.22
   H2O + Stachyose ⇌ Galactose + Melitose  (cytosol)
   Genes: peg.3033

521. Raffinose transport in via proton symport (rxn05643)
   H+ [extracellular] + Melitose [extracellular] ⇌ H+ [cytosol] + Melitose [cytosol]
   Genes: BIOLOG GAP FILLING

522. melibiose transport in via symport (rxn05612)
   H+ [extracellular] + Melibiose [extracellular] ⇌ H+ [cytosol] + Melibiose [cytosol]
   Genes: peg.1232

523. SERt2 (rxn05307), EC 2.A.42.-.-
   L-Serine [extracellular] + H+ [extracellular] ⇌ L-Serine [cytosol] + H+ [cytosol]
   Genes: (peg.2712) or (peg.562)

524. INSt2r (rxn05316)
   H+ [extracellular] + Inosine [extracellular] ⇌ H+ [cytosol] + Inosine [cytosol]
   Genes: (peg.3224 and peg.3907) or (peg.3907 and peg.3946)

525. isohexadecanoyl-UDP-glucosyltransferase (monoglucosyl) (rxn10288)
   UDP-glucose + 1,2-Diisohexadecanoyl-sn-glycerol ⇌ UDP + Monoglucosyl-1,2 diisohexadecanoylglycerol  (cytosol)
   Genes: peg.2198

526. isohexadecanoyl-UDP-glucosyltransferase (diglucosyl) (rxn10279)
   UDP-glucose + Monoglucosyl-1,2 diisohexadecanoylglycerol ⇌ UDP + Diglucosyl-1,2 diisohexadecanoylglycerol  (cytosol)
   Genes: peg.2198

527. isohexadecanoyl-lipoteichoic acid synthesis (n=24), linked, unsubstituted (rxn10297), EC 2.7.8.12
   24 CDPglycerol + Diglucosyl-1,2 diisohexadecanoylglycerol ⇌ 24 CMP + Isohexadecanoyllipoteichoic acid (n=24), linked, unsubstituted  (cytosol)
   Genes: peg.3579

528. isohexadecanoyl-lipoteichoic acid synthesis (n=24), unlinked, D-alanine substituted (rxn10324)
   24 ATP + 24 D-Alanine + Isohexadecanoyllipoteichoic acid (n=24), linked, unsubstituted → 24 PPi + 24 AMP + Isohexadecanoyllipoteichoic acid (n=24), linked, D-alanine substituted  (cytosol)
   Genes: peg.3858

529. isohexadecanoyl-lipoteichoic acid synthesis (n=24), linked, N-acetylglucosamine substituted (rxn10315), EC 2.7.8.-
   24 UDP-N-acetylglucosamine + Isohexadecanoyllipoteichoic acid (n=24), linked, unsubstituted ⇌ 24 UDP + Isohexadecanoyllipoteichoic acid (n=24), linked, N-acetyl-D-glucosamine  (cytosol)
   Genes: peg.3559

530. isohexadecanoyl-lipoteichoic acid synthesis (n=24), linked, glucose substituted (rxn10306), EC 2.4.1.52
   24 UDP-glucose + Isohexadecanoyllipoteichoic acid (n=24), linked, unsubstituted ⇌ 24 UDP + Isohexadecanoyllipoteichoic acid (n=24), linked, glucose substituted  (cytosol)
   Genes: peg.3580

531. Fe(III)dicitrate-ABC transport (rxn05189), EC 3.6.3.34, 7.2.2.r
   H2O [cytosol] + ATP [cytosol] + Fe(III)dicitrate [extracellular] → ADP [cytosol] + Phosphate [cytosol] + H+ [cytosol] + Fe(III)dicitrate [cytosol]
   Genes: peg.844 and peg.845 and peg.846

532. methanesulfonate transport via ABC system (rxn05621)
   H2O [cytosol] + ATP [cytosol] + methanesulfonate [extracellular] → ADP [cytosol] + Phosphate [cytosol] + H+ [cytosol] + methanesulfonate [cytosol]
   Genes: peg.882 and peg.883 and peg.884

533. FMNH2-dependent monooxygenase (methanesulfonate) (rxn08468), EC 1.14.14.34
   O2 + flavin_mononucleotide reduced_C17H22N4O9P + methanesulfonate → H2O + FMN + Formaldehyde + Sulfite  (cytosol)
   Genes: peg.885

534. FMNH2:NADP+ oxidoreductase (rxn03975), EC 1.5.1.29
   NADPH + FMN + H+ → NADP + flavin_mononucleotide reduced_C17H22N4O9P  (cytosol)
   Genes: peg.387

535. FMNH2-dependent monooxygenase (sulfoacetate) (rxn08471)
   O2 + flavin_mononucleotide reduced_C17H22N4O9P + Sulfoacetate → H2O + Glyoxalate + FMN + Sulfite  (cytosol)
   Genes: peg.885

536. (2R)-O-phospho-3-sulfolactate sulfo-lyase (rxn07307), EC 4.4.1.19
   (2R)-Phosphosulfolactate ⇌ Phosphoenolpyruvate + Sulfite  (cytosol)
   Genes: peg.1095

537. Phosphoenolpyruvate:UDP-N-acetyl-D-glucosamine (rxn00461), EC 2.5.1.7
   UDP-N-acetylglucosamine + Phosphoenolpyruvate ⇌ Phosphate + H+ + UDP-N-acetylglucosamine enolpyruvate  (cytosol)
   Genes: peg.3683

538. UDP-N-acetylmuramate:NADP+ oxidoreductase (rxn02285), EC 1.1.1.158
   NADPH + H+ + UDP-N-acetylglucosamine enolpyruvate → NADP + UDP-MurNAc  (cytosol)
   Genes: peg.1525

539. Phosphoenolpyruvate transport in via proton symport (rxn05630)
   Phosphoenolpyruvate [extracellular] + H+ [extracellular] ⇌ Phosphoenolpyruvate [cytosol] + H+ [cytosol]
   Genes: BIOLOG GAP FILLING

540. FMN-dependent monooxygenase (hexanesulfonate) (rxn10067)
   O2 + flavin_mononucleotide reduced_C17H22N4O9P + hexanesulfonate → H2O + FMN + Sulfite + hexanal  (cytosol)
   Genes: peg.885

541. FMN-dependent monooxygenase (taurine) (rxn05737), EC 1.14.14.5
   O2 + Taurine + flavin_mononucleotide reduced_C17H22N4O9P → H2O + FMN + Sulfite + Aminoacetaldehyde  (cytosol)
   Genes: peg.885

542. FMNH2-dependent monooxygenase (rxn08467), EC 1.14.14.5
   O2 + flavin_mononucleotide reduced_C17H22N4O9P + Isethionate → H2O + FMN + Sulfite + Glycolaldehyde  (cytosol)
   Genes: peg.885

543. glycolaldehyde:NAD+ oxidoreductase (rxn00979), EC 1.2.1.21
   H2O + NAD + Glycolaldehyde ⇌ NADH + 2 H+ + Glycolate  (cytosol)
   Genes: GAP FILLING

544. (S)-2-Hydroxy-acid:oxygen 2-oxidoreductase (rxn00333), EC 1.1.3.15
   O2 + Glycolate → H2O2 + Glyoxalate  (cytosol)
   Genes: peg.2871 and peg.2872

545. Glycolate transport via proton symport (rxn05470)
   H+ [extracellular] + Glycolate [extracellular] ⇌ H+ [cytosol] + Glycolate [cytosol]
   Genes: BIOLOG GAP FILLING

546. FMNH2-dependent monooxygenase (ethanesulfonate) (rxn08469)
   O2 + flavin_mononucleotide reduced_C17H22N4O9P + ethanesulfonate → H2O + FMN + Acetaldehyde + Sulfite  (cytosol)
   Genes: peg.885

547. FMNH2-dependent monooxygenase (butanesulfonate) (rxn08470), EC 1.14.14.5
   O2 + flavin_mononucleotide reduced_C17H22N4O9P + butanesulfonate → H2O + FMN + Sulfite + Butanal  (cytosol)
   Genes: peg.885

548. D-arabino-3-Hexulose 6-phosphate formaldehyde-lyase (rxn03643), EC 4.1.2.-
   Formaldehyde + D-Ribulose5-phosphate ⇌ D-arabino-6-Phospho-hex-3-ulose  (cytosol)
   Genes: peg.347

549. rxn03644, EC 5.-.-.-
   D-arabino-6-Phospho-hex-3-ulose ⇌ D-fructose-6-phosphate  (cytosol)
   Genes: peg.346

550. D-Fructose 6-phosphate transport via proton symport (rxn12537)
   H+ [extracellular] + D-fructose-6-phosphate [extracellular] ⇌ H+ [cytosol] + D-fructose-6-phosphate [cytosol]
   Genes: BIOLOG GAP FILLING

551. Orthophosphate-ABC transport (rxn05145), EC 3.6.3.27, 3.A.1.7.-, 7.3.2.1
   H2O [cytosol] + ATP [cytosol] + Phosphate [extracellular] ⇌ ADP [cytosol] + 2 Phosphate [cytosol] + H+ [cytosol]
   Genes: peg.2499 and peg.2500 and peg.2502 and peg.2503

552. 3-Oxooctodecanoyl-ACP:malonyl-[acyl-carrier-protein] C-acyltransferase (decarboxylating) (rxn05460), EC 2.3.1.0
   H+ + hexadecanoyl-acp + Malonyl-acyl-carrierprotein- → CO2 + ACP + 3-Oxooctodecanoyl-ACP  (cytosol)
   Genes: peg.1135

553. 3-Hydroxyoctodecanoyl-ACP:NADP+ oxidoreductase (rxn05461), EC 1.1.1.0
   NADPH + H+ + 3-Oxooctodecanoyl-ACP ⇌ NADP + 3-Hydroxyoctodecanoyl-ACP  (cytosol)
   Genes: peg.1593

554. trans-Octodec-2-enoyl-ACP hydro-lyase (rxn05462), EC 4.2.1.0
   3-Hydroxyoctodecanoyl-ACP ⇌ H2O + trans-Octodec-2-enoyl-ACP  (cytosol)
   Genes: peg.3644

555. Octodecanoyl-ACP:NADP+ oxidoreductase (A-specific) (rxn05463), EC 1.3.1.0
   NADPH + H+ + trans-Octodec-2-enoyl-ACP → NADP + Octodecanoyl-ACP  (cytosol)
   Genes: peg.864

556. trans-Octodec-2-enoyl-ACP:NAD+ oxidoreductase (A-specific) (rxn05464), EC 1.3.1.0
   NADH + H+ + trans-Octodec-2-enoyl-ACP → NAD + Octodecanoyl-ACP  (cytosol)
   Genes: peg.1173

557. myristoyl-UDP-glucosyltransferase (monoglucosyl) (rxn10281)
   UDP-glucose + 1,2-Diacyl-sn-glycerol ditetradecanoyl ⇌ UDP + Monoglucosyl-1,2 dimyristoylglycerol  (cytosol)
   Genes: peg.2198

558. myristoyl-UDP-glucosyltransferase (diglucosyl) (rxn10272)
   UDP-glucose + Monoglucosyl-1,2 dimyristoylglycerol ⇌ UDP + Diglucosyl-1,2 dimyristoylglycerol  (cytosol)
   Genes: peg.2198

559. myristoyl-lipoteichoic acid synthesis (n=24), linked, unsubstituted (rxn10290), EC 2.7.8.12
   24 CDPglycerol + Diglucosyl-1,2 dimyristoylglycerol ⇌ 24 CMP + Myristoyllipoteichoic acid (n=24), linked, unsubstituted  (cytosol)
   Genes: peg.3579

560. myristoyl-lipoteichoic acid synthesis (n=24), linked, glucose substituted (rxn10299), EC 2.4.1.52
   24 UDP-glucose + Myristoyllipoteichoic acid (n=24), linked, unsubstituted ⇌ 24 UDP + Myristoyllipoteichoic acid (n=24), linked, glucose substituted  (cytosol)
   Genes: peg.3580

561. myristoyl-lipoteichoic acid synthesis (n=24), linked, N-acetylglucosamine substituted (rxn10308), EC 2.7.8.-
   24 UDP-N-acetylglucosamine + Myristoyllipoteichoic acid (n=24), linked, unsubstituted ⇌ 24 UDP + Myristoyllipoteichoic acid (n=24), linked, N-acetyl-D-glucosamine  (cytosol)
   Genes: peg.3559

562. myristoyl-lipoteichoic acid synthesis (n=24), unlinked, D-alanine substituted (rxn10317)
   24 ATP + 24 D-Alanine + Myristoyllipoteichoic acid (n=24), linked, unsubstituted → 24 PPi + 24 AMP + 2 H+ + Myristoyllipoteichoic acid (n=24), linked, D-alanine substituted  (cytosol)
   Genes: peg.3858

563. iron (II) transport via ABC system (rxn05555)
   H2O [cytosol] + ATP [cytosol] + Fe2+ [extracellular] → ADP [cytosol] + Phosphate [cytosol] + H+ [cytosol] + Fe2+ [cytosol]
   Genes: peg.161 and peg.162 and peg.163

564. (S)-3-Hydroxytetradecanoyl-CoA hydro-lyase (rxn03241), EC 4.2.1.17
   (S)-3-Hydroxytetradecanoyl-CoA ⇌ H2O + (2E)-Tetradecenoyl-CoA  (cytosol)
   Genes: (peg.1719) or (peg.2857)

565. acyl-CoA dehydrogenase (tetradecanoyl-CoA) (rxn10014), EC 1.3.99.3
   NADH + H+ + (2E)-Tetradecenoyl-CoA → NAD + Myristoyl-CoA  (cytosol)
   Genes: (peg.3287) or (peg.3724) or (peg.452)

566. arsenite transporter via uniport (rxn05507)
   Arsenite [cytosol] ⇌ Arsenite [extracellular]
   Genes: (peg.3610) or (peg.534)

567. UDPglucose pyrophosphohydrolase (rxn00212), EC 3.6.1.8
   H2O + UDP-glucose → Glucose-1-phosphate + UMP  (cytosol)
   Genes: peg.3243

568. Gly-Try ABC transporters (rxn12851), EC 3.A.1.5.-
   H2O [cytosol] + ATP [cytosol] + Gly-Tyr [extracellular] → ADP [cytosol] + Phosphate [cytosol] + Gly-Tyr [cytosol]
   Genes: (peg.1059) or (peg.1137 and peg.1138 and peg.1139 and peg.1141) or (peg.1144 and peg.1145 and peg.1146 and peg.1147 and peg.1148) or (peg.1295 and peg.1296 and peg.1297 and peg.1298) or (peg.1302)

569. D-sorbitol transport in via proton symport (rxn05648)
   H+ [extracellular] + Sorbitol [extracellular] ⇌ H+ [cytosol] + Sorbitol [cytosol]
   Genes: peg.616

570. L-sorbitol transport via passive diffusion (rxn09661)
   D-Gulitol [extracellular] ⇌ D-Gulitol [cytosol]
   Genes: peg.616

571. 2-Methyl-3-oxopropanoate:NAD+ oxidoreductase (CoA-propanoylating) (rxn00671), EC 1.2.1.27
   NAD + CoA + 3-Oxo-2-methylpropanoate ⇌ NADH + CO2 + Propionyl-CoA  (cytosol)
   Genes: peg.3981

572. Propanoate:CoA ligase (ADP-forming) (rxn00669), EC 6.2.1.13
   ATP + CoA + Propionate ⇌ ADP + Phosphate + Propionyl-CoA  (cytosol)
   Genes: peg.2971

573. Cytidine ion-coupled transport (rxn05198)
   H+ [extracellular] + Cytidine [extracellular] ⇌ H+ [cytosol] + Cytidine [cytosol]
   Genes: (peg.3224 and peg.3907) or (peg.3907 and peg.3946)

574. GTP:cytidine 5'-phosphotransferase (rxn00369), EC 2.7.1.48
   GTP + Cytidine ⇌ GDP + CMP  (cytosol)
   Genes: peg.2736

575. UTP:cytidine 5'-phosphotransferase (rxn00368), EC 2.7.1.48
   UTP + Cytidine ⇌ UDP + CMP  (cytosol)
   Genes: peg.2736

576. ATP:cytidine 5'-phosphotransferase (rxn00365), EC 2.7.1.48
   ATP + Cytidine ⇌ ADP + CMP  (cytosol)
   Genes: peg.2736

577. LYSt3r (rxn05305)
   L-Lysine [cytosol] + H+ [extracellular] ⇌ L-Lysine [extracellular] + H+ [cytosol]
   Genes: (peg.1086) or (peg.310)

578. FACOAL140(ISO) (rxn05247), EC 6.2.1.3
   ATP + CoA + H+ + fa1 → PPi + AMP + fa1coa  (cytosol)
   Genes: (peg.1027) or (peg.1036) or (peg.1720) or (peg.1829) or (peg.2859) or (peg.417)

579. rxn04454, EC 4.1.99.-
   Isochorismate → Pyruvate + SALC  (cytosol)
   Genes: peg.1395

580. salicylate,NADH:oxygen oxidoreductase (1-hydroxylating, (rxn00589), EC 1.14.13.1
   NADH + O2 + 2 H+ + SALC → H2O + NAD + CO2 + Catechol  (cytosol)
   Genes: peg.723

581. deoxyguanosine transport in via proton symport (rxn09688)
   H+ [extracellular] + Deoxyguanosine [extracellular] ⇌ H+ [cytosol] + Deoxyguanosine [cytosol]
   Genes: (peg.3224 and peg.3907) or (peg.3907 and peg.3946)

582. Isethionate transport via ABC system (rxn05594)
   H2O [cytosol] + ATP [cytosol] + Isethionate [extracellular] → ADP [cytosol] + Phosphate [cytosol] + H+ [cytosol] + Isethionate [cytosol]
   Genes: peg.882 and peg.883 and peg.884

583. 2-oxoglutarate transport in via proton symport (rxn05493), EC 2.A.1.6.-
   2-Oxoglutarate [extracellular] + H+ [extracellular] ⇌ 2-Oxoglutarate [cytosol] + H+ [cytosol]
   Genes: (peg.2779) or (peg.757)

584. 3-Phospho-D-glyceroyl phosphate phosphohydrolase (rxn01103), EC 3.6.1.7
   H2O + 1,3-Bisphospho-D-glycerate → Phosphate + 2 H+ + 3-Phosphoglycerate  (cytosol)
   Genes: peg.764

585. 3-Phospho-D-glycerate transport in/out via proton symport (rxn05479)
   H+ [extracellular] + 3-Phosphoglycerate [extracellular] ⇌ H+ [cytosol] + 3-Phosphoglycerate [cytosol]
   Genes: BIOLOG GAP FILLING